Amino sugar and nucleotide sugar metabolism in an organism that the file does not name
Subsystem of eciSM966_batch (ecModels, model), a genome-scale metabolic model of an organism that the file does not name. It holds 27 reactions and 13 genes.

1. ATP:D-glucosamine 6-phosphotransferase (No1)
   ATP + D-glucosamine + H+ + 4.9781e-06 prot_W0TF55 => ADP + alpha-D-glucosamine 6-phosphate  (cytoplasm)
   Genes: HXK1 [KLMA_60412]

2. D-glucosamine-6-phosphate aminohydrolase (ketol isomerizing);, EC 3.5.99.6
   alpha-D-glucosamine 6-phosphate + H2O => ammonium + D-fructose 6-phosphate + H+  (cytoplasm)

3. D-glucosamine-6-phosphate aminohydrolase (ketol isomerizing); (reversible), EC 3.5.99.6
   ammonium + D-fructose 6-phosphate + H+ => alpha-D-glucosamine 6-phosphate + H2O  (cytoplasm)

4. acetyl-CoA:D-glucosamine-6-phosphate N-acetyltransferase (No1)
   acetyl-CoA + alpha-D-glucosamine 6-phosphate + 7.3099e-06 prot_W0T8T2 => coenzyme A + 2 H+ + N-acetyl-D-glucosamine 6-phosphate  (cytoplasm)
   Genes: GNA1 [KLMA_20768]

5. N-Acetyl-D-glucosamine 1-phosphate 1,6-phosphomutase (No1)
   2 H+ + N-acetyl-D-glucosamine 6-phosphate + 9.4482e-05 prot_W0TFE1 => N-acetyl-alpha-D-glucosamine 1-phosphate  (cytoplasm)
   Genes: PCM1 [KLMA_80026]

6. UTP:N-acetyl-alpha-D-glucosamine-1-phosphate uridylyltransferase (No1)
   N-acetyl-alpha-D-glucosamine 1-phosphate + UTP + 7.8691e-05 prot_W0T8F2 => diphosphate + H+ + UDP-N-acetyl-alpha-D-glucosamine  (cytoplasm)
   Genes: QRI1 [KLMA_20643]

7. UDP-N-acetyl-D-glucosamine 4-epimerase, EC 5.1.3.2, 5.1.3.7
   UDP-N-acetyl-alpha-D-glucosamine => UDP-N-acetyl-D-galactosamine  (cytoplasm)
   Genes: GAL10 [KLMA_20332]

8. UDP-N-acetyl-D-glucosamine 4-epimerase (reversible), EC 5.1.3.2, 5.1.3.7
   UDP-N-acetyl-D-galactosamine => UDP-N-acetyl-alpha-D-glucosamine  (cytoplasm)
   Genes: GAL10 [KLMA_20332]

9. UDP-N-acetyl-alpha-D-glucosamine[c] => chitin[c]+UDP[c] (arm)
   UDP-N-acetyl-alpha-D-glucosamine => pmet_r_0121  (cytoplasm)
   Genes: CHS1 [KLMA_40217] or CHS2 [KLMA_10658] or CHS3 [KLMA_10656]

10. UDP-N-acetyl-alpha-D-glucosamine[c] => chitin[c]+UDP[c] (No1)
   pmet_r_0121 + 6.8477e-07 prot_W0TBP1 => chitin + H+ + UDP  (cytoplasm)
   Genes: CHS1 [KLMA_40217]

11. chitin[c]+H2O[c]<=>N-acetyl-D-glucosamine[c] (arm)
   chitin + H2O => pmet_r_0120  (cytoplasm)
   Genes: CTS1 [KLMA_10216] or CTS2 [KLMA_20612]

12. chitin[c]+H2O[c]<=>N-acetyl-D-glucosamine[c] (No1)
   pmet_r_0120 + 3.3283e-06 prot_W0T491 => N-acetyl-D-glucosamine  (cytoplasm)
   Genes: CTS1 [KLMA_10216]

13. chitin[c]+H2O[c]<=>N-acetyl-D-glucosamine[c] (reversible) (arm)
   N-acetyl-D-glucosamine => pmet_r_0120_REV  (cytoplasm)
   Genes: CTS1 [KLMA_10216] or CTS2 [KLMA_20612]

14. chitin[c]+H2O[c]<=>N-acetyl-D-glucosamine[c] (reversible) (No1)
   0.00021368 prot_W0T491 + pmet_r_0120_REV => chitin + H2O  (cytoplasm)
   Genes: CTS1 [KLMA_10216]

15. chitin[c]+H2O[c]<=>N-acetyl-D-glucosamine[c] (reversible) (No2)
   0.00021368 prot_W0T6N2 + pmet_r_0120_REV => chitin + H2O  (cytoplasm)
   Genes: CTS2 [KLMA_20612]

16. chitin[c]+H2O[c]<=>N-acetyl-D-glucosamine[c] (No2)
   pmet_r_0120 + 3.3283e-06 prot_W0T6N2 => N-acetyl-D-glucosamine  (cytoplasm)
   Genes: CTS2 [KLMA_20612]

17. UDP-N-acetyl-alpha-D-glucosamine[c] => chitin[c]+UDP[c] (No2)
   pmet_r_0121 + 6.8477e-07 prot_W0T4E8 => chitin + H+ + UDP  (cytoplasm)
   Genes: CHS2 [KLMA_10658]

18. UDP-N-acetyl-alpha-D-glucosamine[c] => chitin[c]+UDP[c] (No3)
   pmet_r_0121 + 6.8477e-07 prot_W0T5D7 => chitin + H+ + UDP  (cytoplasm)
   Genes: CHS3 [KLMA_10656]

19. N-Acetyl-D-glucosamine 1-phosphate 1,6-phosphomutase (reversible) (No1)
   N-acetyl-alpha-D-glucosamine 1-phosphate + 9.4482e-05 prot_W0TFE1 => 2 H+ + N-acetyl-D-glucosamine 6-phosphate  (cytoplasm)
   Genes: PCM1 [KLMA_80026]

20. NADH:ferricytochrome-b5 oxidoreductase (arm)
   2 ferricytochrome b5 [mitochondrion] + NADH [cytoplasm] => pmet_r_0113 [mitochondrion]
   Genes: CBR1 [KLMA_40343] or MCR1 [KLMA_20468] or PGA3 [KLMA_70262]

21. NADH:ferricytochrome-b5 oxidoreductase (No1)
   pmet_r_0113 [mitochondrion] + 2.5253e-07 prot_W0T9S4 [cytoplasm] => 2 ferrocytochrome b5 [mitochondrion] + H+ [mitochondrion] + NAD [mitochondrion]
   Genes: CBR1 [KLMA_40343]

22. NADH:ferricytochrome-b5 oxidoreductase (reversible) (arm)
   2 ferrocytochrome b5 + H+ + NAD => pmet_r_0113_REV  (mitochondrion)
   Genes: CBR1 [KLMA_40343] or MCR1 [KLMA_20468] or PGA3 [KLMA_70262]

23. NADH:ferricytochrome-b5 oxidoreductase (reversible) (No1)
   9.2593e-07 prot_W0T9S4 [cytoplasm] + pmet_r_0113_REV [mitochondrion] => 2 ferricytochrome b5 [mitochondrion] + NADH [cytoplasm]
   Genes: CBR1 [KLMA_40343]

24. NADH:ferricytochrome-b5 oxidoreductase (reversible) (No2)
   9.2593e-07 prot_W0T804 [cytoplasm] + pmet_r_0113_REV [mitochondrion] => 2 ferricytochrome b5 [mitochondrion] + NADH [cytoplasm]
   Genes: MCR1 [KLMA_20468]

25. NADH:ferricytochrome-b5 oxidoreductase (reversible) (No3)
   9.2593e-07 prot_W0TFF3 [cytoplasm] + pmet_r_0113_REV [mitochondrion] => 2 ferricytochrome b5 [mitochondrion] + NADH [cytoplasm]
   Genes: PGA3 [KLMA_70262]

26. NADH:ferricytochrome-b5 oxidoreductase (No2)
   pmet_r_0113 [mitochondrion] + 2.5253e-07 prot_W0T804 [cytoplasm] => 2 ferrocytochrome b5 [mitochondrion] + H+ [mitochondrion] + NAD [mitochondrion]
   Genes: MCR1 [KLMA_20468]

27. NADH:ferricytochrome-b5 oxidoreductase (No3)
   pmet_r_0113 [mitochondrion] + 2.5253e-07 prot_W0TFF3 [cytoplasm] => 2 ferrocytochrome b5 [mitochondrion] + H+ [mitochondrion] + NAD [mitochondrion]
   Genes: PGA3 [KLMA_70262]